One subsystem of 2702.527 (emmamglass/bacterialvaginosis_interactions), a genome-scale metabolic model of Gardnerella vaginalis: 3 reactions and 3 genes.
The model file names no subsystems; reactions are grouped by the subsystem or pathway that their identifiers have in BiGG, VMH, KEGG or MetaCyc, so a group may be only a fragment of its pathway.
Gene identifiers with a prefix, such as gvh:HMPREF9231_1338, appear to be sequence matches in KEGG and can belong to other species.

reaction | equation | compartment | EC | gene rule | PMID
Fructose-Bisphosphate Aldolase, Putative | Glyceraldehyde3-phosphate + Glycerone-phosphate ⇌ D-fructose-1,6-bisphosphate | cytosol | 4.1.2.13 | gvh:HMPREF9231_1338 | -
carbon-monoxide,water:ferredoxin oxidoreductase | Reducedferredoxin + CO2 + 3 H+ ⇌ CO + Oxidizedferredoxin + H2O | cytosol | 1.2.7.4 | cthm:CFE_0172 | -
D-Arabino-Hex-3-Ulose-6-Phosphate Isomerase | D-arabino-6-Phospho-hex-3-ulose ⇌ D-fructose-6-phosphate | cytosol | 5.3.1.27 | gvg:HMPREF0421_21239 | -

Genes: gvh:HMPREF9231_1338, cthm:CFE_0172, gvg:HMPREF0421_21239

Subsystem: Methane metabolism